Pentose and glucuronate interconversions in Roseiflexus castenholzii (strain DSM 13941 / HLO8)
Subsystem of Path2Models BMID000000141370, a genome-scale metabolic model of Roseiflexus castenholzii (strain DSM 13941 / HLO8). It holds 9 reactions and 17 genes.
The model assigns no subsystems; reactions are grouped by the KEGG pathway of their KEGG reaction, so a group may be only a fragment of its pathway. Arrows are two-way because the pipeline did not curate directions.

- D-xylulose 5-phosphate(2-) <=> D-ribulose 5-phosphate(2-) in the intracellular. D-Ribulose-5-phosphate 3-epimerase (EC 5.1.3.1), encoded by Rcas_2057 or MetaCyc_GH89_2081_MONOMER. KEGG R01529.
- H(+) + D-xylulose 5-phosphate(2-) + ADP <=> ATP + D-Xylulose in the intracellular. ATP:D-xylulose 5-phosphotransferase (EC 2.7.1.17), encoded by Rcas_0103 or Rcas_1866 or Rcas_2620. KEGG R01639.
- D-xylose <=> D-Xylulose in the intracellular. D-xylose aldose-ketose-isomerase (EC 5.3.1.5), encoded by Rcas_2618. KEGG R01432.
- 2 5-dehydro-4-deoxy-D-glucuronate <=> 4-(4-deoxy-alpha-D-gluc-4-enuronosyl)-D-galacturonate in the intracellular. 4-(4-deoxy-alpha-D-galact-4-enuronosyl)-D-galacturonate lyase (EC 4.2.2.6), encoded by Rcas_2370 or Rcas_2448 or MetaCyc_GH89_2395_MONOMER. KEGG R04382, R06249.
- ATP + L-Xylulose <=> ADP + L-Xylulose 1-phosphate in the intracellular. ATP:L-xylulose 1-phosphotransferase (EC 2.7.1.5), encoded by Rcas_3453. KEGG R01902.
- H(+) + glycolaldehyde + glycerone phosphate <=> L-Xylulose 1-phosphate in the intracellular. L-xylulose 1-phosphate glycolaldehyde-lyase (glycerone-phosphate-forming) (EC 4.1.2.19), encoded by Rcas_2638. KEGG R01785.
- H2O + NADP(+) + 2,5-dioxopentanoate <=> 2 H(+) + 2-oxoglutarate + NADPH in the intracellular. 2,5-dioxopentanoate:NADP+ 5-oxidoreductase (EC 1.2.1.-, 1.2.1.26, 1.2.1.3), encoded by Rcas_0272 or Rcas_1222. KEGG R00264.
- H2O + UDP-D-glucose(2-) + 2 NAD(+) <=> 3 H(+) + 2 NADH(2-) + UDP-alpha-D-glucuronate(3-) in the intracellular. UDP-glucose:NAD+ 6-oxidoreductase (EC 1.1.1.22), encoded by Rcas_3421 or MetaCyc_GH89_3464_MONOMER or MetaCyc_GH89_3123_MONOMER. KEGG R00286.
- H(+) + NADH(2-) + 3-deoxy-D-glycero-hexo-2,5-diulosonate <=> 2-dehydro-3-deoxy-D-gluconate + NAD(+) in the intracellular. 2-Dehydro-3-deoxy-D-gluconate:NAD+ 5-oxidoreductase (EC 1.1.1.125, 1.1.1.127), encoded by Rcas_1253. KEGG R01542.